# Flagellar assembly - Mannheimia haemolytica 89010807N
KEGG pathway mhaq02040
Organism: Mannheimia haemolytica 89010807N (Prokaryotes > Bacteria > other Gammaproteobacteria > Mannheimia)
Genes are placed on KEGG's reference pathway by orthology. The organism may not use every step.
Class: Cellular Processes > Cell motility

Genes
* WC39_02010: amino acid ABC transporter substrate-binding protein [K02424]
* WC39_11685: RNA polymerase sigma factor RpoD [K03086]
